AGORA2 Comamonas testosteroni ATCC 11996: Peptide metabolism
Organism: Comamonas testosteroni ATCC 11996
18 reactions and 4 genes.

- L-alanyl-L-aspartate + H2O <-> L-alanine + L-aspartate in the cytosol. Hydrolysis of L-alanyl-L-aspartate (EC 3.4.11.23), encoded by (CTATCC11996_RS22100 or CTATCC11996_RS14875) or CTATCC11996_RS10025 or CTATCC11996_RS15575.
- L-alanyl-L-glutamine + H2O <-> L-alanine + L-glutamine in the cytosol. Hydrolysis of L-alanyl-L-glutamine (EC 3.4.11.23), encoded by (CTATCC11996_RS14875 or CTATCC11996_RS22100) or CTATCC11996_RS10025 or CTATCC11996_RS15575.
- L-alanyl-L-glutamate + H2O <-> L-alanine + L-glutamate in the cytosol. Hydrolysis of L-alanyl-L-glutamate (EC 3.4.11.23), encoded by (CTATCC11996_RS22100 or CTATCC11996_RS14875) or CTATCC11996_RS10025 or CTATCC11996_RS15575.
- L-alanylglycine + H2O <-> L-alanine + Glycine in the cytosol. Hydrolysis of L-alanylglycine (EC 3.4.11.23), encoded by (CTATCC11996_RS22100 or CTATCC11996_RS14875) or CTATCC11996_RS10025 or CTATCC11996_RS15575.
- L-alanyl-L-histidine + H2O <-> L-alanine + L-histidine in the cytosol. Hydrolysis of L-alanyl-L-histidine (EC 3.4.11.23), encoded by (CTATCC11996_RS22100 or CTATCC11996_RS14875) or CTATCC11996_RS10025 or CTATCC11996_RS15575.
- L-alanyl-L-leucine + H2O <-> L-alanine + L-leucine in the cytosol. Hydrolysis of L-alanyl-L-leucine (EC 3.4.11.23), encoded by (CTATCC11996_RS14875 or CTATCC11996_RS22100) or CTATCC11996_RS10025 or CTATCC11996_RS15575.
- L-alanyl-L-threonine + H2O <-> L-alanine + L-threonine in the cytosol. Hydrolysis of L-alanyl-L-threonine (EC 3.4.11.23), encoded by (CTATCC11996_RS14875 or CTATCC11996_RS22100) or CTATCC11996_RS10025 or CTATCC11996_RS15575.
- H2O + L-methionyl-L-alanine <-> L-alanine + L-methionine in the cytosol. Hydrolysis of L-methionyl-L-alanine (EC 3.4.11.23), encoded by (CTATCC11996_RS22100 or CTATCC11996_RS14875) or CTATCC11996_RS10025 or CTATCC11996_RS15575.
- Glycyl-L-methionine + H2O <-> Glycine + L-methionine in the cytosol. Hydrolysis of Glycyl-L-methionine (EC 3.4.11.23), encoded by (CTATCC11996_RS14875 or CTATCC11996_RS22100) or CTATCC11996_RS10025 or CTATCC11996_RS15575.
- Glycyl-L-asparagine + H2O <-> L-asparagine + Glycine in the cytosol. Hydrolysis of Glycyl-L-asparagine (EC 3.4.11.23), encoded by (CTATCC11996_RS14875 or CTATCC11996_RS22100) or CTATCC11996_RS10025 or CTATCC11996_RS15575.
- Glycyl-L-aspartate + H2O <-> L-aspartate + Glycine in the cytosol. Hydrolysis of Glycyl-L-aspartate (EC 3.4.11.23), encoded by (CTATCC11996_RS14875 or CTATCC11996_RS22100) or CTATCC11996_RS10025 or CTATCC11996_RS15575.
- Glycyl-L-glutamine + H2O <-> L-glutamine + Glycine in the cytosol. Hydrolysis of Glycyl-L-glutamine (EC 3.4.11.23), encoded by (CTATCC11996_RS22100 or CTATCC11996_RS14875) or CTATCC11996_RS10025 or CTATCC11996_RS15575.
- Glycyl-L-glutamate + H2O <-> L-glutamate + Glycine in the cytosol. Hydrolysis of Glycyl-L-glutamate (EC 3.4.11.23), encoded by (CTATCC11996_RS22100 or CTATCC11996_RS14875) or CTATCC11996_RS10025 or CTATCC11996_RS15575.
- Glycylleucine + H2O <-> Glycine + L-leucine in the cytosol. Hydrolysis of Glycylleucine (EC 3.4.11.2), encoded by (CTATCC11996_RS14875 or CTATCC11996_RS22100) or CTATCC11996_RS10025 or CTATCC11996_RS15575.
- Glycylphenylalanine + H2O <-> Glycine + L-phenylalanine in the cytosol. Hydrolysis of Glycylphenylalanine (EC 3.4.11.2), encoded by (CTATCC11996_RS22100 or CTATCC11996_RS14875) or CTATCC11996_RS10025 or CTATCC11996_RS15575.
- Glycylproline + H2O <-> Glycine + L-proline in the cytosol. Hydrolysis of Prolylglycine (EC 3.4.13.18), encoded by (CTATCC11996_RS22100 or CTATCC11996_RS14875) or CTATCC11996_RS10025 or CTATCC11996_RS15575.
- Glycyl-L-tyrosine + H2O <-> Glycine + L-tyrosine in the cytosol. Hydrolysis of Glycyl-L-tyrosine (EC 3.4.11.23), encoded by (CTATCC11996_RS22100 or CTATCC11996_RS14875) or CTATCC11996_RS10025 or CTATCC11996_RS15575.
- Gly-Cys + H2O -> L-cysteine + Glycine in the cytosol. Gly-Cys aminopeptidase, encoded by (CTATCC11996_RS14875 or CTATCC11996_RS22100) or CTATCC11996_RS10025 or CTATCC11996_RS15575.